AGORA2 Escherichia coli p0305293 1: Purine synthesis
Organism: Escherichia coli p0305293 1
13 reactions and 12 genes.

- N6-(1,2-Dicarboxyethyl)-AMP <=> AMP + Fumarate in the cytosol. adenylsuccinate lyase (EC 4.3.2.2), encoded by ECP03052931_RS07175.
- (S)-2-[5-Amino-1-(5-phospho-D-ribosyl)imidazole-4-carboxamido]succinate <=> 5-Amino-1-(5-Phospho-D-ribosyl)imidazole-4-carboxamide + Fumarate in the cytosol. adenylosuccinate lyase (EC 4.3.2.2), encoded by ECP03052931_RS07175.
- 10-Formyltetrahydrofolate + 5-Amino-1-(5-Phospho-D-ribosyl)imidazole-4-carboxamide <=> 5-Formamido-1-(5-phospho-D-ribosyl)imidazole-4-carboxamide + 5,6,7,8-Tetrahydrofolate in the cytosol. Phosphoribosylaminoimidazolecarboxamide Formyltransferase (EC 2.1.2.3), encoded by 1116089.3.4034_12.peg.
- H2O + IMP <=> 5-Formamido-1-(5-phospho-D-ribosyl)imidazole-4-carboxamide in the cytosol. IMP Cyclohydrolase (EC 2.1.2.3, 3.5.4.10), encoded by 1116089.3.4034_12.peg.
- L-glutamine + H2O + 5-Phospho-alpha-D-ribose 1-diphosphate => L-glutamate + Diphosphate + 5-Phospho-beta-D-ribosylamine in the cytosol. Glutamine Phosphoribosyldiphosphate Amidotransferase (EC 2.4.2.14), encoded by 1116089.3.2826.peg.
- ATP + Glycine + 5-Phospho-beta-D-ribosylamine => ADP + N1-(5-Phospho-D-ribosyl)glycinamide + H+ + phosphate in the cytosol. phosphoribosylglycinamide synthetase (EC 6.3.4.13), encoded by 1116089.3.4035.peg.
- 10-Formyltetrahydrofolate + N1-(5-Phospho-D-ribosyl)glycinamide => N2-Formyl-N1-(5-phospho-D-ribosyl)glycinamide + H+ + 5,6,7,8-Tetrahydrofolate in the cytosol. phosphoribosylglycinamide formyltransferase, irreversible (EC 2.1.2.2), encoded by 1116089.3.2306_4.peg or 1116089.3.2998_3.peg.
- ATP + N2-Formyl-N1-(5-phospho-D-ribosyl)glycinamide + L-glutamine + H2O => ADP + 2-(Formamido)-N1-(5-phospho-D-ribosyl)acetamidine + L-glutamate + H+ + phosphate in the cytosol. Phosphoribosylformylglycinamidine Synthase (EC 6.3.5.3), encoded by 1116089.3.3059_5_6.peg or 1116089.3.3059_5_6.peg.
- ATP + 2-(Formamido)-N1-(5-phospho-D-ribosyl)acetamidine => ADP + 5-amino-1-(5-phospho-D-ribosyl)imidazole + 2 H+ + phosphate in the cytosol. phosphoribosylaminoimidazole synthase (EC 6.3.3.1), encoded by 1116089.3.2997_8.peg.
- 5-amino-1-(5-phospho-D-ribosyl)imidazole + ATP + Bicarbonate => 5-amino-1-(5-phospho-D-ribosyl)imidazole-4-carboxylate + ADP + H+ + phosphate in the cytosol. Phosphoribosylaminoimidazole carboxylase (EC 4.1.1.21), encoded by 1116089.3.702_9.peg.
- 5-amino-1-(5-phospho-D-ribosyl)imidazole-4-carboxylate + L-aspartate + ATP => (S)-2-[5-Amino-1-(5-phospho-D-ribosyl)imidazole-4-carboxamido]succinate + ADP + H+ + phosphate in the cytosol. phosphoribosylaminoimidazolesuccinocarboxamide synthase (EC 6.3.2.6), encoded by 1116089.3.2972_10.peg.
- ATP + Formate + N1-(5-Phospho-D-ribosyl)glycinamide => ADP + N2-Formyl-N1-(5-phospho-D-ribosyl)glycinamide + H+ + phosphate in the cytosol. GAR transformylase-T (EC 2.1.2.-), encoded by ECP03052931_RS11480.
- ATP + Inosine => ADP + H+ + IMP in the cytosol. Insosine Kinase (EC 2.7.1.73), encoded by ECP03052931_RS03250.